F_prausnitzii_A2165 (cumbof/muODE): glycine betaine degradation I
Organism: an organism or community that the file does not name
6 reactions and 1 gene.

- H2O + 2-iminiopropanoate → Pyruvate + NH3 in the cytosol. 2-iminopropanoate deaminase (EC 3.5.99.10), no gene assigned.
- L-Serine → Pyruvate + NH3 in the cytosol. L-serine ammonia-lyase (EC 4.3.1.19), encoded by CP022479_1_1689.
- L-Serine ⇌ H2O + Dehydroalanine in the cytosol. L-Serine hydro-lyase (deaminating) (EC 4.3.1.17), encoded by CP022479_1_1689.
- H2O + Dehydroalanine → Pyruvate + NH3 in the cytosol. 2-Aminoacrylate aminohydrolase (EC 4.3.1.17), encoded by CP022479_1_1689.
- H2O + Glycine + 5-10-Methylenetetrahydrofolate ⇌ L-Serine + Tetrahydrofolate in the cytosol. 5,10-Methylenetetrahydrofolate:glycine hydroxymethyltransferase (EC 2.1.2.1), no gene assigned.
- L-Serine + H4MPT → H2O + Glycine + 5,10-Methylenetetrahydromethanopterin in the cytosol. 5,10-methylenetetrahydromethanopterin:glycine hydroxymethyltransferase (EC 2.1.2.1), no gene assigned. Closed in the default model.